Biosynthesis of amino acids - Anabaena cylindrica
KEGG pathway acy01230
Organism: Anabaena cylindrica (Prokaryotes > Bacteria > Cyanobacteriota > Anabaena)
Derived from the reference map by orthology, which does not show that the pathway is active here.
Class: Pathway map

This map presents a modular architecture of the biosynthesis pathways of twenty amino acids, which may be viewed as consisting of the core part and its extensions. The core part is the KEGG module for conversion of three-carbon compounds from glyceraldehyde-3P to pyruvate, together with the pathways around serine and glycine. This KEGG module is the most conserved one in the KEGG MODULE database and is found in almost all the completely sequenced genomes. The extensions are the pathways containing the reaction modules RM001, RM033, RM032, and RM002 for biosynthesis of branched-chain amino acids (left) and basic amino acids (bottom), and the pathways for biosynthesis of histidine and aromatic amino acids (top right). It is interesting to note that the so-called essential amino acids that cannot be synthesized in human and other organisms generally appear in these extensions. Furthermore, the bottom extension of basic amino acids appears to be most divergent containing multiple pathways for lysine biosynthesis and multiple gene sets for arginine biosynthesis.

[Valine/isoleucine biosynthesis, pyruvate => valine / 2-oxobutanoate => isoleucine (module M00019, complete in this genome)]
1. Pyruvate => (S)-2-Acetolactate. (S)-2-Acetolactate + CO2 <=> 2 Pyruvate (R00226, EC 2.2.1.6). Catalysed by acetolactate synthase I/II/III large subunit: Anacy_1290, Anacy_1826, Anacy_3587; acetolactate synthase I/III small subunit: Anacy_1050.
2. (S)-2-Acetolactate <=> 3-Hydroxy-3-methyl-2-oxobutanoic acid (R05071, EC 1.1.1.86). Catalysed by ketol-acid reductoisomerase: Anacy_2081.
3. 3-Hydroxy-3-methyl-2-oxobutanoic acid => (R)-2,3-Dihydroxy-3-methylbutanoate. (R)-2,3-Dihydroxy-3-methylbutanoate + NADP+ <=> 3-Hydroxy-3-methyl-2-oxobutanoic acid + NADPH + H+ (R04440, EC 1.1.1.86). Catalysed by ketol-acid reductoisomerase: Anacy_2081.
Alternative to steps 2-3: (S)-2-Acetolactate => (R)-2,3-Dihydroxy-3-methylbutanoate. (R)-2,3-Dihydroxy-3-methylbutanoate + NADP+ <=> (S)-2-Acetolactate + NADPH + H+ (R04439, EC 1.1.1.86). Catalysed by ketol-acid reductoisomerase: Anacy_2081.
4. (R)-2,3-Dihydroxy-3-methylbutanoate => 3-Methyl-2-oxobutanoic acid. (R)-2,3-Dihydroxy-3-methylbutanoate <=> 3-Methyl-2-oxobutanoic acid + H2O (R04441, EC 4.2.1.9). Catalysed by dihydroxy-acid dehydratase: Anacy_5256.
5. 3-Methyl-2-oxobutanoic acid <=> L-Valine. L-Valine + 2-Oxoglutarate <=> 3-Methyl-2-oxobutanoic acid + L-Glutamate (R01214, EC 2.6.1.42). Catalysed by branched-chain amino acid aminotransferase: Anacy_3718.
6. New starting compound: 2-Oxobutanoate => (S)-2-Aceto-2-hydroxybutanoate. Pyruvate + 2-Oxobutanoate <=> (S)-2-Aceto-2-hydroxybutanoate + CO2 (R08648, EC 2.2.1.6). Catalysed by acetolactate synthase I/II/III large subunit: Anacy_1290, Anacy_1826, Anacy_3587; acetolactate synthase I/III small subunit: Anacy_1050.
7. (S)-2-Aceto-2-hydroxybutanoate <=> (R)-3-Hydroxy-3-methyl-2-oxopentanoate (R05069, EC 1.1.1.86). Catalysed by ketol-acid reductoisomerase: Anacy_2081.
8. (R)-3-Hydroxy-3-methyl-2-oxopentanoate => (R)-2,3-Dihydroxy-3-methylpentanoate. (R)-2,3-Dihydroxy-3-methylpentanoate + NADP+ <=> (R)-3-Hydroxy-3-methyl-2-oxopentanoate + NADPH + H+ (R05068, EC 1.1.1.86). Catalysed by ketol-acid reductoisomerase: Anacy_2081.
9. (R)-2,3-Dihydroxy-3-methylpentanoate => (S)-3-Methyl-2-oxopentanoic acid. (R)-2,3-Dihydroxy-3-methylpentanoate <=> (S)-3-Methyl-2-oxopentanoic acid + H2O (R05070, EC 4.2.1.9). Catalysed by dihydroxy-acid dehydratase: Anacy_5256.
10. (S)-3-Methyl-2-oxopentanoic acid <=> L-Isoleucine. L-Isoleucine + 2-Oxoglutarate <=> (S)-3-Methyl-2-oxopentanoic acid + L-Glutamate (R02199, EC 2.6.1.42). Catalysed by branched-chain amino acid aminotransferase: Anacy_3718.

[Lysine biosynthesis, DAP aminotransferase pathway, aspartate => lysine (module M00527, complete in this genome)]
1. L-Aspartate => 4-Phospho-L-aspartate. ATP + L-Aspartate <=> ADP + 4-Phospho-L-aspartate (R00480, EC 2.7.2.4). Catalysed by aspartate kinase: Anacy_3140.
2. 4-Phospho-L-aspartate => L-Aspartate 4-semialdehyde. L-Aspartate 4-semialdehyde + Orthophosphate + NADP+ <=> 4-Phospho-L-aspartate + NADPH + H+ (R02291, EC 1.2.1.11). Catalysed by aspartate-semialdehyde dehydrogenase: Anacy_5577.
3. L-Aspartate 4-semialdehyde => (2S,4S)-4-Hydroxy-2,3,4,5-tetrahydrodipicolinate. L-Aspartate 4-semialdehyde + Pyruvate <=> (2S,4S)-4-Hydroxy-2,3,4,5-tetrahydrodipicolinate + H2O (R10147, EC 4.3.3.7). Catalysed by 4-hydroxy-tetrahydrodipicolinate synthase: Anacy_5578.
4. (2S,4S)-4-Hydroxy-2,3,4,5-tetrahydrodipicolinate => 2,3,4,5-Tetrahydrodipicolinate. 2,3,4,5-Tetrahydrodipicolinate + NAD+ + H2O <=> (2S,4S)-4-Hydroxy-2,3,4,5-tetrahydrodipicolinate + NADH + H+ (R04198, EC 1.17.1.8). Catalysed by 4-hydroxy-tetrahydrodipicolinate reductase: Anacy_0607. Alternatively: 2,3,4,5-Tetrahydrodipicolinate + NADP+ + H2O <=> (2S,4S)-4-Hydroxy-2,3,4,5-tetrahydrodipicolinate + NADPH + H+ (R04199, EC 1.17.1.8). Catalysed by 4-hydroxy-tetrahydrodipicolinate reductase: Anacy_0607.
5. 2,3,4,5-Tetrahydrodipicolinate => LL-2,6-Diaminoheptanedioate. LL-2,6-Diaminoheptanedioate + 2-Oxoglutarate <=> 2,3,4,5-Tetrahydrodipicolinate + L-Glutamate + H2O (R07613, EC 2.6.1.83). Catalysed by LL-diaminopimelate aminotransferase: Anacy_4955, Anacy_5050.
6. LL-2,6-Diaminoheptanedioate <=> meso-2,6-Diaminoheptanedioate (R02735, EC 5.1.1.7). Catalysed by diaminopimelate epimerase: Anacy_1129.
7. meso-2,6-Diaminoheptanedioate => L-Lysine. meso-2,6-Diaminoheptanedioate <=> L-Lysine + CO2 (R00451, EC 4.1.1.20). Catalysed by diaminopimelate decarboxylase: Anacy_1907, Anacy_4307.

[Glycolysis, core module involving three-carbon compounds (module M00002, complete in this genome)]
1. Glycerone phosphate <=> D-Glyceraldehyde 3-phosphate. D-Glyceraldehyde 3-phosphate <=> Glycerone phosphate (R01015, EC 5.3.1.1). Catalysed by triosephosphate isomerase (TIM): Anacy_2553.
2. D-Glyceraldehyde 3-phosphate <=> 3-Phospho-D-glyceroyl phosphate. D-Glyceraldehyde 3-phosphate + Orthophosphate + NAD+ <=> 3-Phospho-D-glyceroyl phosphate + NADH + H+ (R01061, EC 1.2.1.12, 1.2.1.59). Catalysed by glyceraldehyde 3-phosphate dehydrogenase (phosphorylating): Anacy_0503; glyceraldehyde-3-phosphate dehydrogenase (NAD(P)+) (phosphorylating): Anacy_0265. Alternatively: D-Glyceraldehyde 3-phosphate + Orthophosphate + NADP+ <=> 3-Phospho-D-glyceroyl phosphate + NADPH + H+ (R01063, EC 1.2.1.59). Catalysed by glyceraldehyde-3-phosphate dehydrogenase (NAD(P)+) (phosphorylating): Anacy_0265.
3. 3-Phospho-D-glyceroyl phosphate <=> 3-Phospho-D-glycerate. ATP + 3-Phospho-D-glycerate <=> ADP + 3-Phospho-D-glyceroyl phosphate (R01512, EC 2.7.2.3). Catalysed by phosphoglycerate kinase: Anacy_5268.
4. 3-Phospho-D-glycerate <=> 2-Phospho-D-glycerate. 2-Phospho-D-glycerate <=> 3-Phospho-D-glycerate (R01518, EC 5.4.2.12). Catalysed by 2,3-bisphosphoglycerate-independent phosphoglycerate mutase: Anacy_4155.
5. 2-Phospho-D-glycerate <=> Phosphoenolpyruvate. 2-Phospho-D-glycerate <=> Phosphoenolpyruvate + H2O (R00658, EC 4.2.1.11). Catalysed by enolase 1/2/3: Anacy_2676.
6. Phosphoenolpyruvate => Pyruvate. ATP + Pyruvate <=> ADP + Phosphoenolpyruvate (R00200, EC 2.7.1.40). Catalysed by pyruvate kinase: Anacy_0502, Anacy_4916.

[Tryptophan biosynthesis, chorismate => tryptophan (module M00023, complete in this genome)]
1. Chorismate => Anthranilate. Chorismate + Ammonia <=> Anthranilate + Pyruvate + H2O (R00985, EC 4.1.3.27). Catalysed by anthranilate synthase component I: Anacy_3992; anthranilate synthase component II: Anacy_4672. Alternatively: Chorismate + L-Glutamine <=> Anthranilate + Pyruvate + L-Glutamate (R00986, EC 4.1.3.27). Catalysed by anthranilate synthase component I: Anacy_3992; anthranilate synthase component II: Anacy_4672.
2. Anthranilate => N-(5-Phospho-D-ribosyl)anthranilate. N-(5-Phospho-D-ribosyl)anthranilate + Diphosphate <=> Anthranilate + 5-Phospho-alpha-D-ribose 1-diphosphate (R01073, EC 2.4.2.18). Catalysed by anthranilate phosphoribosyltransferase: Anacy_1817.
3. N-(5-Phospho-D-ribosyl)anthranilate <=> 1-(2-Carboxyphenylamino)-1-deoxy-D-ribulose 5-phosphate (R03509, EC 5.3.1.24). Catalysed by phosphoribosylanthranilate isomerase: Anacy_3398.
4. 1-(2-Carboxyphenylamino)-1-deoxy-D-ribulose 5-phosphate => Indoleglycerol phosphate. 1-(2-Carboxyphenylamino)-1-deoxy-D-ribulose 5-phosphate <=> Indoleglycerol phosphate + CO2 + H2O (R03508, EC 4.1.1.48). Catalysed by indole-3-glycerol phosphate synthase: Anacy_0640, Anacy_3582.
5. Indoleglycerol phosphate => L-Tryptophan. L-Serine + Indoleglycerol phosphate <=> L-Tryptophan + D-Glyceraldehyde 3-phosphate + H2O (R02722, EC 4.2.1.20). Catalysed by tryptophan synthase alpha chain: Anacy_4144; tryptophan synthase beta chain: Anacy_0333.

[Threonine biosynthesis, aspartate => homoserine => threonine (module M00018, complete in this genome)]
1. L-Aspartate => 4-Phospho-L-aspartate. Reaction R00480 (Anacy_3140), as in step 1 of module M00527.
2. 4-Phospho-L-aspartate => L-Aspartate 4-semialdehyde. Reaction R02291 (Anacy_5577), as in step 2 of module M00527.
3. L-Aspartate 4-semialdehyde => L-Homoserine. L-Homoserine + NAD+ <=> L-Aspartate 4-semialdehyde + NADH + H+ (R01773, EC 1.1.1.3). Catalysed by homoserine dehydrogenase: Anacy_2368. Alternatively: L-Homoserine + NADP+ <=> L-Aspartate 4-semialdehyde + NADPH + H+ (R01775, EC 1.1.1.3). Catalysed by homoserine dehydrogenase: Anacy_2368.
4. L-Homoserine => O-Phospho-L-homoserine. ATP + L-Homoserine <=> ADP + O-Phospho-L-homoserine (R01771, EC 2.7.1.39). Catalysed by homoserine kinase: Anacy_4031.
5. O-Phospho-L-homoserine => L-Threonine. O-Phospho-L-homoserine + H2O <=> L-Threonine + Orthophosphate (R01466, EC 4.2.3.1). Catalysed by threonine synthase: Anacy_2253, Anacy_5356.

[Ornithine biosynthesis, glutamate => ornithine (module M00028, complete in this genome)]
1. L-Glutamate => N-Acetyl-L-glutamate. Acetyl-CoA + L-Glutamate <=> CoA + N-Acetyl-L-glutamate (R00259, EC 2.3.1.1). Catalysed by glutamate N-acetyltransferase / amino-acid N-acetyltransferase: Anacy_5591.
2. N-Acetyl-L-glutamate => N-Acetyl-L-glutamate 5-phosphate. ATP + N-Acetyl-L-glutamate <=> ADP + N-Acetyl-L-glutamate 5-phosphate (R02649, EC 2.7.2.8). Catalysed by acetylglutamate kinase: Anacy_2951.
3. N-Acetyl-L-glutamate 5-phosphate => N-Acetyl-L-glutamate 5-semialdehyde. N-Acetyl-L-glutamate 5-semialdehyde + Orthophosphate + NADP+ <=> N-Acetyl-L-glutamate 5-phosphate + NADPH + H+ (R03443, EC 1.2.1.38). Catalysed by N-acetyl-gamma-glutamyl-phosphate reductase: Anacy_2677.
4. N-Acetyl-L-glutamate 5-semialdehyde => N-Acetylornithine. N-Acetylornithine + 2-Oxoglutarate <=> N-Acetyl-L-glutamate 5-semialdehyde + L-Glutamate (R02283, EC 2.6.1.11). Catalysed by acetylornithine/N-succinyldiaminopimelate aminotransferase: Anacy_3308.
5. N-Acetylornithine => L-Ornithine. N-Acetylornithine + L-Glutamate <=> L-Ornithine + N-Acetyl-L-glutamate (R02282, EC 2.3.1.35). Catalysed by glutamate N-acetyltransferase / amino-acid N-acetyltransferase: Anacy_5591.

[Pentose phosphate pathway, non-oxidative phase, fructose-6P => ribose-5P (module M00007, complete in this genome)]
1. D-Fructose 6-phosphate + D-Glyceraldehyde 3-phosphate <=> D-Erythrose 4-phosphate + D-Xylulose 5-phosphate (R01067, EC 2.2.1.1). Catalysed by transketolase: Anacy_1061, Anacy_4172.
2. D-Erythrose 4-phosphate + D-Fructose 6-phosphate <=> Sedoheptulose 7-phosphate + D-Glyceraldehyde 3-phosphate. Sedoheptulose 7-phosphate + D-Glyceraldehyde 3-phosphate <=> D-Erythrose 4-phosphate + D-Fructose 6-phosphate (R08575, EC 2.2.1.2). Catalysed by transaldolase: Anacy_0501, Anacy_1023.
3. Sedoheptulose 7-phosphate + D-Glyceraldehyde 3-phosphate <=> D-Ribose 5-phosphate + D-Xylulose 5-phosphate (R01641, EC 2.2.1.1). Catalysed by transketolase: Anacy_1061, Anacy_4172.
4. D-Xylulose 5-phosphate <=> D-Ribulose 5-phosphate. D-Ribulose 5-phosphate <=> D-Xylulose 5-phosphate (R01529, EC 5.1.3.1). Catalysed by ribulose-phosphate 3-epimerase: Anacy_1657.
5. D-Ribulose 5-phosphate <=> D-Ribose 5-phosphate. Reaction R01056. No gene is listed for this step.

[Citrate cycle, first carbon oxidation, oxaloacetate => 2-oxoglutarate (module M00010, complete in this genome)]
1. Oxaloacetate + Acetyl-CoA => Citrate. Citrate + CoA <=> Acetyl-CoA + H2O + Oxaloacetate (R00351, EC 2.3.3.1). Catalysed by citrate synthase: Anacy_0508.
2. Citrate => Isocitrate. Citrate <=> cis-Aconitate + H2O (R01325, EC 4.2.1.3). Catalysed by aconitate hydratase 2 / 2-methylisocitrate dehydratase: Anacy_5096. Then: Isocitrate <=> cis-Aconitate + H2O (R01900, EC 4.2.1.3). Catalysed by aconitate hydratase 2 / 2-methylisocitrate dehydratase: Anacy_5096. Alternatively: Citrate <=> Isocitrate (R01324, EC 4.2.1.3). Catalysed by aconitate hydratase 2 / 2-methylisocitrate dehydratase: Anacy_5096.
3. Isocitrate => 2-Oxoglutarate. Isocitrate + NADP+ <=> Oxalosuccinate + NADPH + H+ (R01899, EC 1.1.1.42). Catalysed by isocitrate dehydrogenase: Anacy_0983. Then: Oxalosuccinate <=> 2-Oxoglutarate + CO2 (R00268, EC 1.1.1.42). Catalysed by isocitrate dehydrogenase: Anacy_0983. Alternatively: Isocitrate + NADP+ <=> 2-Oxoglutarate + CO2 + NADPH + H+ (R00267, EC 1.1.1.42). Catalysed by isocitrate dehydrogenase: Anacy_0983.

[Proline biosynthesis, glutamate => proline (module M00015, complete in this genome)]
1. L-Glutamate => L-Glutamyl 5-phosphate. ATP + L-Glutamate <=> ADP + L-Glutamyl 5-phosphate (R00239, EC 2.7.2.11). Catalysed by glutamate 5-kinase: Anacy_3696.
2. L-Glutamyl 5-phosphate => L-Glutamate 5-semialdehyde. L-Glutamate 5-semialdehyde + Orthophosphate + NADP+ <=> L-Glutamyl 5-phosphate + NADPH + H+ (R03313, EC 1.2.1.41). Catalysed by glutamate-5-semialdehyde dehydrogenase: Anacy_4413, Anacy_4782.
3. L-Glutamate 5-semialdehyde => (S)-1-Pyrroline-5-carboxylate. L-Glutamate 5-semialdehyde <=> (S)-1-Pyrroline-5-carboxylate + H2O (R03314). Non-enzymatic.
4. (S)-1-Pyrroline-5-carboxylate => L-Proline. L-Proline + NADP+ <=> (S)-1-Pyrroline-5-carboxylate + NADPH + H+ (R01251, EC 1.5.1.2). Catalysed by pyrroline-5-carboxylate reductase: Anacy_3077.

[Arginine biosynthesis, ornithine => arginine (module M00844, complete in this genome)]
1. Carbamoyl phosphate + L-Ornithine => L-Citrulline. Carbamoyl phosphate + L-Ornithine <=> Orthophosphate + L-Citrulline (R01398, EC 2.1.3.3). Catalysed by ornithine carbamoyltransferase: Anacy_4845.
2. L-Citrulline + L-Aspartate => N-(L-Arginino)succinate. ATP + L-Citrulline + L-Aspartate <=> AMP + Diphosphate + N-(L-Arginino)succinate (R01954, EC 6.3.4.5). Catalysed by argininosuccinate synthase: Anacy_3806.
3. N-(L-Arginino)succinate => L-Arginine + Fumarate. N-(L-Arginino)succinate <=> Fumarate + L-Arginine (R01086, EC 4.3.2.1). Catalysed by argininosuccinate lyase: Anacy_2640.

[Cysteine biosynthesis, serine => cysteine (module M00021, complete in this genome)]
1. L-Serine => O-Acetyl-L-serine. L-Serine + Acetyl-CoA <=> O-Acetyl-L-serine + CoA (R00586, EC 2.3.1.30). Catalysed by serine O-acetyltransferase: Anacy_0214, Anacy_1008.
2. O-Acetyl-L-serine + Hydrogen sulfide => L-Cysteine. O-Acetyl-L-serine + Hydrogen sulfide <=> L-Cysteine + Acetate (R00897, EC 2.5.1.47). Catalysed by cysteine synthase: Anacy_1242, Anacy_3460, Anacy_3866, Anacy_4933.

[Histidine biosynthesis, PRPP => histidine (module M00026, partly present)]
1. 5-Phospho-alpha-D-ribose 1-diphosphate => 1-(5-Phospho-D-ribosyl)-ATP. 1-(5-Phospho-D-ribosyl)-ATP + Diphosphate <=> ATP + 5-Phospho-alpha-D-ribose 1-diphosphate (R01071, EC 2.4.2.17). Catalysed by ATP phosphoribosyltransferase: Anacy_4950; ATP phosphoribosyltransferase regulatory subunit: Anacy_0371.
2. 1-(5-Phospho-D-ribosyl)-ATP => Phosphoribosyl-AMP. 1-(5-Phospho-D-ribosyl)-ATP + H2O <=> Phosphoribosyl-AMP + Diphosphate (R04035, EC 3.6.1.31). Catalysed by phosphoribosyl-AMP cyclohydrolase / phosphoribosyl-ATP pyrophosphohydrolase: Anacy_3501.
3. Phosphoribosyl-AMP => 5-(5-Phospho-D-ribosylaminoformimino)-1-(5-phosphoribosyl)-imidazole-4-carboxamide. Phosphoribosyl-AMP + H2O <=> 5-(5-Phospho-D-ribosylaminoformimino)-1-(5-phosphoribosyl)-imidazole-4-carboxamide (R04037, EC 3.5.4.19). Catalysed by phosphoribosyl-AMP cyclohydrolase / phosphoribosyl-ATP pyrophosphohydrolase: Anacy_3501.
4. 5-(5-Phospho-D-ribosylaminoformimino)-1-(5-phosphoribosyl)-imidazole-4-carboxamide <=> N-(5'-Phospho-D-1'-ribulosylformimino)-5-amino-1-(5''-phospho-D-ribosyl)-4-imidazolecarboxamide (R04640, EC 5.3.1.16). Catalysed by phosphoribosylformimino-5-aminoimidazole carboxamide ribotide isomerase: Anacy_1626.
5. N-(5'-Phospho-D-1'-ribulosylformimino)-5-amino-1-(5''-phospho-D-ribosyl)-4-imidazolecarboxamide => D-erythro-1-(Imidazol-4-yl)glycerol 3-phosphate. N-(5'-Phospho-D-1'-ribulosylformimino)-5-amino-1-(5''-phospho-D-ribosyl)-4-imidazolecarboxamide + L-Glutamine <=> D-erythro-1-(Imidazol-4-yl)glycerol 3-phosphate + 1-(5'-Phosphoribosyl)-5-amino-4-imidazolecarboxamide + L-Glutamate (R04558, EC 4.3.2.10). Catalysed by imidazole glycerol-phosphate synthase subunit HisF: Anacy_0522; imidazole glycerol-phosphate synthase subunit HisH: Anacy_5333.
6. D-erythro-1-(Imidazol-4-yl)glycerol 3-phosphate => 3-(Imidazol-4-yl)-2-oxopropyl phosphate. D-erythro-1-(Imidazol-4-yl)glycerol 3-phosphate <=> 3-(Imidazol-4-yl)-2-oxopropyl phosphate + H2O (R03457, EC 4.2.1.19). Catalysed by imidazoleglycerol-phosphate dehydratase: Anacy_2574.
7. 3-(Imidazol-4-yl)-2-oxopropyl phosphate => L-Histidinol phosphate. L-Histidinol phosphate + 2-Oxoglutarate <=> 3-(Imidazol-4-yl)-2-oxopropyl phosphate + L-Glutamate (R03243, EC 2.6.1.9). Catalysed by histidinol-phosphate aminotransferase: Anacy_5527.
8. L-Histidinol phosphate => L-Histidinol. Reaction R03013. No gene is listed for this step.
9. L-Histidinol => L-Histidinal. L-Histidinol + NAD+ <=> L-Histidinal + NADH + H+ (R03012, EC 1.1.1.23). Catalysed by histidinol dehydrogenase: Anacy_2597.
10. L-Histidinal => L-Histidine. L-Histidinal + H2O + NAD+ <=> L-Histidine + NADH + H+ (R01163, EC 1.1.1.23). Catalysed by histidinol dehydrogenase: Anacy_2597.

[Shikimate pathway, phosphoenolpyruvate + erythrose-4P => chorismate (module M00022, partly present)]
1. Phosphoenolpyruvate + D-Erythrose 4-phosphate => 2-Dehydro-3-deoxy-D-arabino-heptonate 7-phosphate. Phosphoenolpyruvate + D-Erythrose 4-phosphate + H2O <=> 2-Dehydro-3-deoxy-D-arabino-heptonate 7-phosphate + Orthophosphate (R01826, EC 2.5.1.54). Catalysed by 3-deoxy-7-phosphoheptulonate synthase: Anacy_4329; 3-deoxy-7-phosphoheptulonate synthase: Anacy_4795.
2. 2-Dehydro-3-deoxy-D-arabino-heptonate 7-phosphate => 3-Dehydroquinate. 2-Dehydro-3-deoxy-D-arabino-heptonate 7-phosphate <=> 3-Dehydroquinate + Orthophosphate (R03083, EC 4.2.3.4). Catalysed by 3-dehydroquinate synthase: Anacy_3355.
3. 3-Dehydroquinate => 3-Dehydroshikimate. 3-Dehydroquinate <=> 3-Dehydroshikimate + H2O (R03084, EC 4.2.1.10). Catalysed by 3-dehydroquinate dehydratase II: Anacy_4810.
4. 3-Dehydroshikimate => Shikimate. Reaction R02413. No gene is listed for this step.
5. Shikimate => Shikimate 3-phosphate. ATP + Shikimate <=> ADP + Shikimate 3-phosphate (R02412, EC 2.7.1.71). Catalysed by shikimate kinase: Anacy_2950.
6. Shikimate 3-phosphate => 5-O-(1-Carboxyvinyl)-3-phosphoshikimate. Phosphoenolpyruvate + Shikimate 3-phosphate <=> Orthophosphate + 5-O-(1-Carboxyvinyl)-3-phosphoshikimate (R03460, EC 2.5.1.19). Catalysed by 3-phosphoshikimate 1-carboxyvinyltransferase: Anacy_5620.
7. 5-O-(1-Carboxyvinyl)-3-phosphoshikimate => Chorismate. 5-O-(1-Carboxyvinyl)-3-phosphoshikimate <=> Chorismate + Orthophosphate (R01714, EC 4.2.3.5). Catalysed by chorismate synthase: Anacy_5072.

[Phenylalanine biosynthesis, chorismate => phenylpyruvate => phenylalanine (module M00024, partly present)]
1. Chorismate <=> Prephenate (R01715, EC 5.4.99.5). Catalysed by chorismate mutase: Anacy_4923.
2. Prephenate => Phenylpyruvate. Prephenate <=> Phenylpyruvate + H2O + CO2 (R01373, EC 4.2.1.51). Catalysed by prephenate dehydratase: Anacy_2484.
3. Phenylpyruvate => L-Phenylalanine. L-Phenylalanine + 2-Oxoglutarate <=> Phenylpyruvate + L-Glutamate (R00694, EC 2.6.1.1, 2.6.1.9). Catalysed by aspartate aminotransferase: Anacy_2354; histidinol-phosphate aminotransferase: Anacy_5527.

[Isoleucine biosynthesis, pyruvate => 2-oxobutanoate (module M00535, partly present)]
1. Pyruvate => (R)-2-Methylmalate. Reaction R07399. No gene is listed for this step.
2. (R)-2-Methylmalate => 2-Methylmaleate. (R)-2-Methylmalate <=> 2-Methylmaleate + H2O (R03896, EC 4.2.1.35). Catalysed by 3-isopropylmalate/(R)-2-methylmalate dehydratase large subunit: Anacy_5374; 3-isopropylmalate/(R)-2-methylmalate dehydratase small subunit: Anacy_5373.
3. 2-Methylmaleate => D-erythro-3-Methylmalate. 2-Methylmaleate + H2O <=> D-erythro-3-Methylmalate (R03898, EC 4.2.1.35). Catalysed by 3-isopropylmalate/(R)-2-methylmalate dehydratase large subunit: Anacy_5374; 3-isopropylmalate/(R)-2-methylmalate dehydratase small subunit: Anacy_5373.
4. D-erythro-3-Methylmalate => 2-Oxobutanoate. 2-Oxobutanoate + CO2 + NADH + H+ <=> D-erythro-3-Methylmalate + NAD+ (R00994, EC 1.1.1.85). Catalysed by 3-isopropylmalate dehydrogenase: Anacy_1848.

[Further reactions]
N-Succinyl-2-L-amino-6-oxoheptanedioate => N-Succinyl-LL-2,6-diaminoheptanedioate. N-Succinyl-LL-2,6-diaminoheptanedioate + 2-Oxoglutarate <=> N-Succinyl-2-L-amino-6-oxoheptanedioate + L-Glutamate (R04475, EC 2.6.1.17). Catalysed by acetylornithine/N-succinyldiaminopimelate aminotransferase: Anacy_3308.
L-Homocysteine => L-Methionine. 5-Methyltetrahydrofolate + L-Homocysteine <=> Tetrahydrofolate + L-Methionine (R00946, EC 2.1.1.13). Catalysed by 5-methyltetrahydrofolate--homocysteine methyltransferase: Anacy_2683.
L-Threonine => 2-Oxobutanoate. L-Threonine <=> 2-Oxobutanoate + Ammonia (R00996, EC 4.3.1.19). Catalysed by threonine dehydratase: Anacy_5263.
L-Methionine => S-Adenosyl-L-methionine. Orthophosphate + Diphosphate + S-Adenosyl-L-methionine <=> ATP + L-Methionine + H2O (R00177, EC 2.5.1.6). Catalysed by S-adenosylmethionine synthetase: Anacy_2365.
D-Fructose 1,6-bisphosphate <=> D-Glyceraldehyde 3-phosphate. D-Fructose 1,6-bisphosphate <=> Glycerone phosphate + D-Glyceraldehyde 3-phosphate (R01068, EC 4.1.2.13). Catalysed by fructose-bisphosphate aldolase, class II: Anacy_5396; fructose-bisphosphate aldolase, class I: Anacy_3596.
3-Phospho-D-glycerate <=> 3-Phosphonooxypyruvate. 3-Phospho-D-glycerate + NAD+ <=> 3-Phosphonooxypyruvate + NADH + H+ (R01513, EC 1.1.1.95). Catalysed by D-3-phosphoglycerate dehydrogenase / 2-oxoglutarate reductase: Anacy_0025.
3-(4-Hydroxyphenyl)pyruvate => L-Tyrosine. L-Tyrosine + 2-Oxoglutarate <=> 3-(4-Hydroxyphenyl)pyruvate + L-Glutamate (R00734, EC 2.6.1.1, 2.6.1.9). Catalysed by aspartate aminotransferase: Anacy_2354; histidinol-phosphate aminotransferase: Anacy_5527.
L-Arogenate => L-Phenylalanine. L-Arogenate <=> L-Phenylalanine + H2O + CO2 (R00691, EC 4.2.1.51). Catalysed by prephenate dehydratase: Anacy_2484.
D-Ribose 5-phosphate => 5-Phospho-alpha-D-ribose 1-diphosphate. ATP + D-Ribose 5-phosphate <=> AMP + 5-Phospho-alpha-D-ribose 1-diphosphate (R01049, EC 2.7.6.1). Catalysed by ribose-phosphate pyrophosphokinase: Anacy_4575.
3-Methyl-2-oxobutanoic acid => alpha-Isopropylmalate. alpha-Isopropylmalate + CoA <=> Acetyl-CoA + 3-Methyl-2-oxobutanoic acid + H2O (R01213, EC 2.3.3.13). Catalysed by 2-isopropylmalate synthase: Anacy_0912, Anacy_5108.
alpha-Isopropylmalate => (2R,3S)-3-Isopropylmalate. (2R,3S)-3-Isopropylmalate <=> alpha-Isopropylmalate (R10170, EC 4.2.1.33). Catalysed by 3-isopropylmalate/(R)-2-methylmalate dehydratase large subunit: Anacy_5374; 3-isopropylmalate/(R)-2-methylmalate dehydratase small subunit: Anacy_5373.
(2R,3S)-3-Isopropylmalate => 4-Methyl-2-oxopentanoate. (2R,3S)-3-Isopropylmalate + NAD+ <=> 4-Methyl-2-oxopentanoate + CO2 + NADH + H+ (R10052, EC 1.1.1.85). Catalysed by 3-isopropylmalate dehydrogenase: Anacy_1848.
L-Aspartate <=> Oxaloacetate. L-Aspartate + 2-Oxoglutarate <=> Oxaloacetate + L-Glutamate (R00355, EC 2.6.1.1). Catalysed by aspartate aminotransferase: Anacy_2354.
L-Aspartate => L-Asparagine. ATP + L-Aspartate + L-Glutamine + H2O <=> AMP + Diphosphate + L-Asparagine + L-Glutamate (R00578, EC 6.3.5.4). Catalysed by asparagine synthase (glutamine-hydrolysing): Anacy_1906, Anacy_1910.
L-Glutamate => L-Glutamine. ATP + L-Glutamate + Ammonia <=> ADP + Orthophosphate + L-Glutamine (R00253, EC 6.3.1.2). Catalysed by glutamine synthetase: Anacy_0306.
Glycine <=> L-Serine. 5,10-Methylenetetrahydrofolate + Glycine + H2O <=> Tetrahydrofolate + L-Serine (R00945, EC 2.1.2.1). Catalysed by glycine hydroxymethyltransferase: Anacy_3798.
L-Serine => Pyruvate. L-Serine <=> Pyruvate + Ammonia (R00220, EC 4.3.1.19). Catalysed by threonine dehydratase: Anacy_5263.
(S)-1-Pyrroline-5-carboxylate => L-Proline. L-Proline + NAD+ <=> (S)-1-Pyrroline-5-carboxylate + NADH + H+ (R01248, EC 1.5.1.2). Catalysed by pyrroline-5-carboxylate reductase: Anacy_3077.
O-Phospho-L-serine => L-Cysteine. O-Phospho-L-serine + Hydrogen sulfide <=> L-Cysteine + Orthophosphate (R07274, EC 2.5.1.47). Catalysed by cysteine synthase: Anacy_1242, Anacy_3460, Anacy_3866, Anacy_4933.
L-Histidinol => L-Histidine. L-Histidinol + 2 NAD+ + H2O <=> L-Histidine + 2 NADH + 2 H+ (R01158, EC 1.1.1.23). Catalysed by histidinol dehydrogenase: Anacy_2597.
L-Leucine <=> 4-Methyl-2-oxopentanoate. L-Leucine + 2-Oxoglutarate <=> 4-Methyl-2-oxopentanoate + L-Glutamate (R01090, EC 2.6.1.42). Catalysed by branched-chain amino acid aminotransferase: Anacy_3718.

[Modules complete in this genome]
Lysine biosynthesis, DAP aminotransferase pathway, aspartate => lysine (M00527)
Valine/isoleucine biosynthesis, pyruvate => valine / 2-oxobutanoate => isoleucine (M00019)
Cysteine biosynthesis, serine => cysteine (M00021)
Tryptophan biosynthesis, chorismate => tryptophan (M00023)
Ornithine biosynthesis, glutamate => ornithine (M00028)
Citrate cycle, first carbon oxidation, oxaloacetate => 2-oxoglutarate (M00010)
Glycolysis, core module involving three-carbon compounds (M00002)
PRPP biosynthesis, ribose-5P => PRPP (M00005)
Pentose phosphate pathway, non-oxidative phase, fructose-6P => ribose-5P (M00007)
Proline biosynthesis, glutamate => proline (M00015)
Threonine biosynthesis, aspartate => homoserine => threonine (M00018)
Isoleucine biosynthesis, threonine => 2-oxobutanoate => isoleucine (M00570)
Leucine biosynthesis, 2-oxoisovalerate => 2-oxoisocaproate (M00432)
Arginine biosynthesis, ornithine => arginine (M00844)
